One subsystem of Listeria_monocytogenes_SLCC_2540 (opencobra/cobratoolbox), a genome-scale metabolic model of Listeria monocytogenes: 17 reactions and 17 genes.

- Water + cellobiose => 2 D-glucose in the cytosol. 1,4-beta-D-Glucan glucohydrolase (EC 3.2.1.21, 3.2.1.74), encoded by 879089.6.peg.578 or 879089.6.peg.284 or 879089.6.peg.387 or 879089.6.peg.270 or 879089.6.peg.1809 or 879089.6.peg.315 or 879089.6.peg.2836 or 879089.6.peg.2816.
- Water + alpha-Methyl-D-glucoside <=> D-glucose + methanol in the cytosol. beta-glucosidase (methyl-alpha-D-glucoside), encoded by 879089.6.peg.578 or 879089.6.peg.284 or 879089.6.peg.387 or 879089.6.peg.270 or 879089.6.peg.1809 or 879089.6.peg.315 or 879089.6.peg.2836 or 879089.6.peg.2816.
- Water + beta-Methylglucoside <=> D-glucose + methanol in the cytosol. beta-glucosidase, encoded by 879089.6.peg.578 or 879089.6.peg.284 or 879089.6.peg.387 or 879089.6.peg.270 or 879089.6.peg.1809 or 879089.6.peg.315 or 879089.6.peg.2836 or 879089.6.peg.2816.
- hydrogenphosphate + Maltose <=> D-glucose + beta D-Glucose 1-phosphate in the cytosol. Maltose phosphorylase, encoded by 879089.6.peg.2886 and (879089.6.peg.2886 or 879089.6.peg.2216).
- hydrogenphosphate + Trehalose <=> D-glucose + beta D-Glucose 1-phosphate in the cytosol. alpha,alpha-Trehalose:orthophosphate beta-D-glucosyltransferase, encoded by 879089.6.peg.2886 and (879089.6.peg.2886 or 879089.6.peg.2216).
- Water + cellobiose <=> 2 beta D-glucose in the cytosol. 1,4-beta-D-Glucan glucohydrolase, reversible, encoded by 879089.6.peg.578 or 879089.6.peg.284 or 879089.6.peg.387 or 879089.6.peg.270 or 879089.6.peg.1809 or 879089.6.peg.315 or 879089.6.peg.2836 or 879089.6.peg.2816.
- 5 Water + Dextrin => 6 D-glucose in the cytosol. Maltodextrin glucosidase (dextrin), encoded by 879089.6.peg.189.
- Water + Sucrose 6-phosphate => D-Glucose 6-phosphate + D-Fructose in the cytosol. beta-fructofuranosidase (EC 3.2.1.26), no gene assigned.
- Water + Isomaltose, Brachiose => 2 D-glucose in the cytosol. Isomaltose 6-alpha-D-glucanohydrolase, encoded by 879089.6.peg.189.
- Water + maltoheptaose => D-glucose + Maltohexaose in the cytosol. Maltodextrin glucosidase (maltoheptaose) (EC 3.2.1.20), encoded by 879089.6.peg.189.
- Water + Maltohexaose => D-glucose + maltopentaose in the cytosol. Maltodextrin glucosidase (maltohexaose) (EC 3.2.1.20), encoded by 879089.6.peg.189.
- Water + maltopentaose => D-glucose + Maltotetraose in the cytosol. Maltodextrin glucosidase (maltopentaose) (EC 3.2.1.20, 3.2.1.74), encoded by 879089.6.peg.189.
- Water + Maltotetraose => D-glucose + maltotriose in the cytosol. Maltodextrin glucosidase (maltotetraose), encoded by 879089.6.peg.189.
- Water + maltotriose => D-glucose + Maltose in the cytosol. Maltodextrin glucosidase (maltotriose) (EC 3.2.1.20), encoded by 879089.6.peg.189.
- Water + Maltose => 2 D-glucose in the cytosol. alpha-glucosidase (EC 3.2.1.20), encoded by 879089.6.peg.189 or (879089.6.peg.187 or 879089.6.peg.188).
- Acetyl-CoA + Maltose <=> Coenzyme A + Acetyl-maltose in the cytosol. maltose O-acetyltransferase (EC 2.3.1.79), encoded by 879089.6.peg.676 or 879089.6.peg.450.
- Water + alpha,alpha-Trehalose 6-phosphate => D-Glucose 6-phosphate + D-glucose in the cytosol. trehalose-6-phosphate hydrolase (EC 3.2.1.122, 3.2.1.93), encoded by 879089.6.peg.860 or 879089.6.peg.1305.

Genes: 879089.6.peg.578, 879089.6.peg.284, 879089.6.peg.387, 879089.6.peg.270, 879089.6.peg.1809, 879089.6.peg.315, 879089.6.peg.2836, 879089.6.peg.2816, 879089.6.peg.189, 879089.6.peg.187, 879089.6.peg.188, 879089.6.peg.676, 879089.6.peg.450, 879089.6.peg.2886, 879089.6.peg.2216, 879089.6.peg.860, 879089.6.peg.1305

Subsystem: Starch and sucrose metabolism